# De Novo Triacylglycerol Biosynthesis TG(16:1(9Z)/18:1(11Z)/18:3(6Z,9Z,12Z)) (SMP0085896, PW086915)

Organism: Caenorhabditis elegans
Category: Metabolic

## Summary
A triglyceride (TG, triacylglycerol, TAG, or triacylglyceride) is an ester derived from glycerol and three fatty acids. Triglycerides are the main constituents of body fat in humans and other animals, as well as vegetable fat (Wikipedia). De novo biosynthesis of triglycerides is also known as the phosphatidic acid pathway. All membrane-localized enzymes are coloured dark green in the image. First, dihydroxyacetone phosphate (or glycerone phosphate) from glycolysis is used by the cytoplasmic enzyme glycerol-3-phosphate dehydrogenase [NAD(+)] to synthesize sn-glycerol 3-phosphate. Second, the mitochondrial outer membrane enzyme glycerol-3-phosphate acyltransferase esterifies an acyl-group to the sn-1 position of sn-glycerol 3-phosphate to form 1-acyl-sn-glycerol 3-phosphate (lysophosphatidic acid or LPA). The next three steps are localized to the endoplasmic reticulum membrane. The enzyme 1-acyl-sn-glycerol-3-phosphate acyltransferase converts LPA into phosphatidic acid (1,2-diacyl-sn-glycerol 3-phosphate) by esterifying an acyl-group to the sn-2 position of the glycerol backbone. Next, phosphatidate phosphatase catalyzes the conversion of phosphatidic acid into diacylglycerol. Last, the enzyme diacylglycerol O-acyltransferase synthesizes triacylglycerol from diacylglycerol and a fatty acyl-CoA.

## Proteins
Probable glycerol-3-phosphate dehydrogenase 2 (gpdh-2, P34517); O-acyltransferase (mboa-2, Q9NCE1); LiPIN (Mammalian lipodystrophy associated) homolog (lpin-1, Q9XXT5); Putative 1-acyl-sn-glycerol-3-phosphate acyltransferase acl-1 (acl-1, Q93841); Probable glycerol-3-phosphate acyltransferase, mitochondrial (acl-6, Q22949)

## Metabolites
Coenzyme A; DG(16:1(9Z)/18:1(11Z)/0:0); Dihydroxyacetone phosphate; Glycerol 3-phosphate; Hydrogen Ion; LPA(16:1(9Z)/0:0); NAD; NADH; PA(16:1(9Z)/18:1(11Z)); Palmitoleyl-CoA; Phosphate; TG(16:1(9Z)/18:1(11Z)/18:3(6Z,9Z,12Z)); Water; cis-Vaccenoyl-CoA; gamma-Linolenoyl-CoA

## Steps
1. NADH + Dihydroxyacetone phosphate + Hydrogen Ion => NAD + Glycerol 3-phosphate; catalysed by Glycerol-3-phosphate dehydrogenase [NAD(+)], cytoplasmic (gpdh-2)
2. Palmitoleyl-CoA + Glycerol 3-phosphate => Coenzyme A + LPA(16:1(9Z)/0:0); catalysed by Probable glycerol-3-phosphate acyltransferase, mitochondrial (acl-6)
3. Transport: LPA(16:1(9Z)/0:0) [Mitochondrial Outer Membrane] => LPA(16:1(9Z)/0:0) [Endoplasmic Reticulum Membrane]
4. LPA(16:1(9Z)/0:0) + cis-Vaccenoyl-CoA => Coenzyme A + PA(16:1(9Z)/18:1(11Z)); catalysed by Putative 1-acyl-sn-glycerol-3-phosphate acyltransferase acl-1 (acl-1)
5. PA(16:1(9Z)/18:1(11Z)) + Water => DG(16:1(9Z)/18:1(11Z)/0:0) + Phosphate; catalysed by LiPIN (Mammalian lipodystrophy associated) homolog (lpin-1)
6. DG(16:1(9Z)/18:1(11Z)/0:0) + gamma-Linolenoyl-CoA => TG(16:1(9Z)/18:1(11Z)/18:3(6Z,9Z,12Z)) + Coenzyme A; catalysed by O-acyltransferase (mboa-2)

## Linked pathways
Glycolysis via Dihydroxyacetone phosphate